Metabolic pathways - Aquidulcibacter paucihalophilus (part 3 of 6)
KEGG pathway apah01100
Organism: Aquidulcibacter paucihalophilus (Prokaryotes > Bacteria > Alphaproteobacteria > Aquidulcibacter)
Derived from the reference map by orthology, which does not show that the pathway is active here.

UDP-GlcA/GalA biosynthesis, UDP-Glc => UDP-GlcA => UDP-GalA (module M00999, complete in this genome)
Step 2: UDP-glucuronate <=> UDP-D-galacturonate (R01385, EC 5.1.3.6). Catalysed by UDP-glucuronate 4-epimerase: KB221_03410.

Reductive pentose phosphate cycle (Calvin cycle) (module M00165, partly present)
Step 1: CO2 + D-Ribulose 1,5-bisphosphate <=> 3-Phospho-D-glycerate. Reaction R00024. No gene is listed for this step.
Step 2: 3-Phospho-D-glycerate <=> 3-Phospho-D-glyceroyl phosphate. Reaction R01512 (KB221_04670), as in step 4 of module M00003.
Step 3: 3-Phospho-D-glyceroyl phosphate <=> D-Glyceraldehyde 3-phosphate. Reaction R01061 (gap), as in step 5 of module M00003.
Step 4: D-Glyceraldehyde 3-phosphate <=> Glycerone phosphate. Reaction R01015 (tpiA), as in step 6 of module M00003.
Step 5: D-Glyceraldehyde 3-phosphate + Glycerone phosphate <=> D-Fructose 1,6-bisphosphate. Reaction R01068 (fba), as in step 7 of module M00003.
Step 6: D-Fructose 1,6-bisphosphate <=> D-Fructose 6-phosphate. Reaction R00762 (glpX), as in step 8 of module M00003.
Step 7: D-Fructose 6-phosphate + D-Glyceraldehyde 3-phosphate <=> D-Erythrose 4-phosphate + D-Xylulose 5-phosphate. Reaction R01067 (tkt), as in step 1 of module M00007.
Step 8: D-Erythrose 4-phosphate + Glycerone phosphate <=> Sedoheptulose 1,7-bisphosphate. Sedoheptulose 1,7-bisphosphate <=> Glycerone phosphate + D-Erythrose 4-phosphate (R01829, EC 4.1.2.13). Catalysed by fructose-bisphosphate aldolase, class II: fba.
Step 9: From the product of step 7: D-Erythrose 4-phosphate + D-Fructose 6-phosphate <=> Sedoheptulose 7-phosphate + D-Glyceraldehyde 3-phosphate. Reaction R08575 (fsa), as in step 2 of module M00007.
Step 10: From the product of step 8: Sedoheptulose 1,7-bisphosphate <=> Sedoheptulose 7-phosphate. Sedoheptulose 1,7-bisphosphate + H2O <=> Sedoheptulose 7-phosphate + Orthophosphate (R01845, EC 3.1.3.11, 3.1.3.37). Catalysed by fructose-1,6-bisphosphatase II / sedoheptulose-1,7-bisphosphatase: glpX.
Step 11: Sedoheptulose 7-phosphate + D-Glyceraldehyde 3-phosphate <=> D-Ribose 5-phosphate + D-Xylulose 5-phosphate. Reaction R01641 (tkt), as in step 3 of module M00007.
Step 12: D-Ribose 5-phosphate <=> D-Ribulose 5-phosphate. Reaction R01056 (rpiA), as in step 5 of module M00007.
Step 13: From the product of step 11: D-Xylulose 5-phosphate <=> D-Ribulose 5-phosphate. Reaction R01529 (rpe), as in step 4 of module M00007.
Step 14: D-Ribulose 5-phosphate <=> D-Ribulose 1,5-bisphosphate. Reaction R01523. No gene is listed for this step.

Pentose phosphate pathway (Pentose phosphate cycle) (module M00004, partly present)
Step 1: beta-D-Glucose 6-phosphate <=> D-Glucono-1,5-lactone 6-phosphate. Reaction R02736 (zwf), as in step 1 of module M00008. Alternatively: beta-D-Glucose 6-phosphate + NAD+ <=> D-Glucono-1,5-lactone 6-phosphate + NADH + H+ (R10907, EC 1.1.1.363). Catalysed by glucose-6-phosphate 1-dehydrogenase: zwf.
Step 2: D-Glucono-1,5-lactone 6-phosphate <=> 6-Phospho-D-gluconate. Reaction R02035 (pgl), as in step 2 of module M00008.
Step 3: 6-Phospho-D-gluconate <=> D-Ribulose 5-phosphate. Reaction R01528 or R10221. No gene is listed for this step.
Step 4: D-Ribulose 5-phosphate <=> D-Xylulose 5-phosphate. Reaction R01529 (rpe), as in step 4 of module M00007.
Step 5: From the product of step 3: D-Ribulose 5-phosphate <=> D-Ribose 5-phosphate. Reaction R01056 (rpiA), as in step 5 of module M00007.
Step 6: D-Ribose 5-phosphate + D-Xylulose 5-phosphate <=> Sedoheptulose 7-phosphate + D-Glyceraldehyde 3-phosphate. Reaction R01641 (tkt), as in step 3 of module M00007.
Step 7: Sedoheptulose 7-phosphate + D-Glyceraldehyde 3-phosphate <=> D-Erythrose 4-phosphate + D-Fructose 6-phosphate. Reaction R08575 (fsa), as in step 2 of module M00007.
Step 8: D-Erythrose 4-phosphate + D-Xylulose 5-phosphate <=> D-Fructose 6-phosphate + D-Glyceraldehyde 3-phosphate. Reaction R01067 (tkt), as in step 1 of module M00007.
Step 9: D-Fructose 6-phosphate <=> alpha-D-Glucose 6-phosphate. alpha-D-Glucose 6-phosphate <=> D-Fructose 6-phosphate (R13199, EC 5.3.1.9). Catalysed by glucose-6-phosphate isomerase: pgi (KB221_00590).
Step 10: alpha-D-Glucose 6-phosphate <=> beta-D-Glucose 6-phosphate (R02739, EC 5.3.1.9). Catalysed by glucose-6-phosphate isomerase: pgi.

Valine/isoleucine biosynthesis, pyruvate => valine / 2-oxobutanoate => isoleucine (module M00019, partly present)
Step 1: Pyruvate <=> (S)-2-Acetolactate. (S)-2-Acetolactate + CO2 <=> 2 Pyruvate (R00226, EC 2.2.1.6). Catalysed by acetolactate synthase I/II/III large subunit: KB221_00430, KB221_07085, KB221_07160.
Step 2: (S)-2-Acetolactate <=> 3-Hydroxy-3-methyl-2-oxobutanoic acid (R05071, EC 1.1.1.86). Catalysed by ketol-acid reductoisomerase: ilvC (KB221_08180).
Step 3: 3-Hydroxy-3-methyl-2-oxobutanoic acid => (R)-2,3-Dihydroxy-3-methylbutanoate. (R)-2,3-Dihydroxy-3-methylbutanoate + NADP+ <=> 3-Hydroxy-3-methyl-2-oxobutanoic acid + NADPH + H+ (R04440, EC 1.1.1.86). Catalysed by ketol-acid reductoisomerase: ilvC.
* Alternative to steps 2-3: (S)-2-Acetolactate => (R)-2,3-Dihydroxy-3-methylbutanoate. (R)-2,3-Dihydroxy-3-methylbutanoate + NADP+ <=> (S)-2-Acetolactate + NADPH + H+ (R04439, EC 1.1.1.86). Catalysed by ketol-acid reductoisomerase: ilvC.
Step 4: (R)-2,3-Dihydroxy-3-methylbutanoate <=> 3-Methyl-2-oxobutanoic acid. Reaction R04441. No gene is listed for this step.
Step 5: 3-Methyl-2-oxobutanoic acid <=> L-Valine. L-Valine + 2-Oxoglutarate <=> 3-Methyl-2-oxobutanoic acid + L-Glutamate (R01214, EC 2.6.1.42). Catalysed by branched-chain amino acid aminotransferase: KB221_05575.
Step 6: New starting compound: 2-Oxobutanoate <=> (S)-2-Aceto-2-hydroxybutanoate. Pyruvate + 2-Oxobutanoate <=> (S)-2-Aceto-2-hydroxybutanoate + CO2 (R08648, EC 2.2.1.6). Catalysed by acetolactate synthase I/II/III large subunit: KB221_00430, KB221_07085, KB221_07160.
Step 7: (S)-2-Aceto-2-hydroxybutanoate <=> (R)-3-Hydroxy-3-methyl-2-oxopentanoate (R05069, EC 1.1.1.86). Catalysed by ketol-acid reductoisomerase: ilvC.
Step 8: (R)-3-Hydroxy-3-methyl-2-oxopentanoate => (R)-2,3-Dihydroxy-3-methylpentanoate. (R)-2,3-Dihydroxy-3-methylpentanoate + NADP+ <=> (R)-3-Hydroxy-3-methyl-2-oxopentanoate + NADPH + H+ (R05068, EC 1.1.1.86). Catalysed by ketol-acid reductoisomerase: ilvC.
Step 9: (R)-2,3-Dihydroxy-3-methylpentanoate <=> (S)-3-Methyl-2-oxopentanoic acid. Reaction R05070. No gene is listed for this step.
Step 10: (S)-3-Methyl-2-oxopentanoic acid <=> L-Isoleucine. L-Isoleucine + 2-Oxoglutarate <=> (S)-3-Methyl-2-oxopentanoic acid + L-Glutamate (R02199, EC 2.6.1.42). Catalysed by branched-chain amino acid aminotransferase: KB221_05575.

KDO2-lipid A biosynthesis, Raetz pathway, LpxL-LpxM type (module M00060, partly present)
Step 1: UDP-N-acetyl-alpha-D-glucosamine <=> UDP-3-O-(3-hydroxytetradecanoyl)-N-acetylglucosamine. (3R)-3-Hydroxytetradecanoyl-[acyl-carrier protein] + UDP-N-acetyl-alpha-D-glucosamine <=> Acyl-carrier protein + UDP-3-O-(3-hydroxytetradecanoyl)-N-acetylglucosamine (R04567, EC 2.3.1.129). Catalysed by UDP-N-acetylglucosamine acyltransferase: lpxA (KB221_06905).
Step 2: UDP-3-O-(3-hydroxytetradecanoyl)-N-acetylglucosamine <=> UDP-3-O-(3-hydroxytetradecanoyl)-D-glucosamine. UDP-3-O-(3-hydroxytetradecanoyl)-N-acetylglucosamine + H2O <=> UDP-3-O-(3-hydroxytetradecanoyl)-D-glucosamine + Acetate (R04587, EC 3.5.1.108). Catalysed by UDP-3-O-[3-hydroxymyristoyl] N-acetylglucosamine deacetylase: lpxC (KB221_05525).
Step 3: UDP-3-O-(3-hydroxytetradecanoyl)-D-glucosamine <=> UDP-2,3-bis(3-hydroxytetradecanoyl)glucosamine. UDP-3-O-(3-hydroxytetradecanoyl)-D-glucosamine + (3R)-3-Hydroxytetradecanoyl-[acyl-carrier protein] <=> UDP-2,3-bis(3-hydroxytetradecanoyl)glucosamine + Acyl-carrier protein (R04550, EC 2.3.1.191). Catalysed by UDP-3-O-[3-hydroxymyristoyl] glucosamine N-acyltransferase: lpxD (KB221_06895).
Step 4: UDP-2,3-bis(3-hydroxytetradecanoyl)glucosamine <=> Lipid X. UDP-2,3-bis(3-hydroxytetradecanoyl)glucosamine + H2O <=> UMP + Lipid X (R04549, EC 3.6.1.54). Catalysed by UDP-2,3-diacylglucosamine hydrolase: lpxI (KB221_06910).
Step 5: UDP-2,3-bis(3-hydroxytetradecanoyl)glucosamine + Lipid X <=> Lipid A disaccharide. UDP-2,3-bis(3-hydroxytetradecanoyl)glucosamine + Lipid X <=> UDP + Lipid A disaccharide (R04606, EC 2.4.1.182). Catalysed by lipid-A-disaccharide synthase: lpxB (KB221_06915).
Step 6: Lipid A disaccharide <=> 2,3,2'3'-Tetrakis(3-hydroxytetradecanoyl)-D-glucosaminyl-1,6-beta-D-glucosamine 1,4'-bisphosphate. ATP + Lipid A disaccharide <=> ADP + 2,3,2'3'-Tetrakis(3-hydroxytetradecanoyl)-D-glucosaminyl-1,6-beta-D-glucosamine 1,4'-bisphosphate (R04657, EC 2.7.1.130). Catalysed by tetraacyldisaccharide 4'-kinase: lpxK (KB221_05250).
Step 7: 2,3,2'3'-Tetrakis(3-hydroxytetradecanoyl)-D-glucosaminyl-1,6-beta-D-glucosamine 1,4'-bisphosphate <=> 3-Deoxy-D-manno-octulosonyl-lipid IV(A). 2,3,2'3'-Tetrakis(3-hydroxytetradecanoyl)-D-glucosaminyl-1,6-beta-D-glucosamine 1,4'-bisphosphate + CMP-3-deoxy-D-manno-octulosonate <=> 3-Deoxy-D-manno-octulosonyl-lipid IV(A) + CMP (R04658, EC 2.4.99.12). Catalysed by 3-deoxy-D-manno-octulosonic-acid transferase: KB221_05255.
Step 8: 3-Deoxy-D-manno-octulosonyl-lipid IV(A) <=> KDO2-lipid IVA. 3-Deoxy-D-manno-octulosonyl-lipid IV(A) + CMP-3-deoxy-D-manno-octulosonate <=> KDO2-lipid IVA + CMP (R05074, EC 2.4.99.13). Catalysed by 3-deoxy-D-manno-octulosonic-acid transferase: KB221_05255.
Step 9: KDO2-lipid IVA <=> Lauroyl-KDO2-lipid IV(A). Dodecanoyl-[acyl-carrier protein] + KDO2-lipid IVA <=> Lauroyl-KDO2-lipid IV(A) + Acyl-carrier protein (R05146, EC 2.3.1.241). Catalysed by Kdo2-lipid IVA lauroyltransferase/acyltransferase: KB221_05180.
Step 10: Lauroyl-KDO2-lipid IV(A) <=> KDO2-lipid A. Reaction R05075. No gene is listed for this step.

Riboflavin biosynthesis, plants and bacteria, GTP => riboflavin/FMN/FAD (module M00125, partly present)
Step 1: GTP <=> 2,5-Diamino-6-(5-phospho-D-ribosylamino)pyrimidin-4(3H)-one. GTP + 4 H2O <=> Formate + 2,5-Diamino-6-(5-phospho-D-ribosylamino)pyrimidin-4(3H)-one + 2 Orthophosphate (R00425, EC 3.5.4.25). Catalysed by 3,4-dihydroxy 2-butanone 4-phosphate synthase / GTP cyclohydrolase II: ribB (KB221_07640).
Step 2: 2,5-Diamino-6-(5-phospho-D-ribosylamino)pyrimidin-4(3H)-one <=> 5-Amino-6-(5'-phosphoribosylamino)uracil. 2,5-Diamino-6-(5-phospho-D-ribosylamino)pyrimidin-4(3H)-one + H2O <=> 5-Amino-6-(5'-phosphoribosylamino)uracil + Ammonia (R03459, EC 3.5.4.26). Catalysed by diaminohydroxyphosphoribosylaminopyrimidine deaminase / 5-amino-6-(5-phosphoribosylamino)uracil reductase: KB221_02720, KB221_07630.
Step 3: 5-Amino-6-(5'-phosphoribosylamino)uracil <=> 5-Amino-6-(5'-phospho-D-ribitylamino)uracil. 5-Amino-6-(5'-phospho-D-ribitylamino)uracil + NADP+ <=> 5-Amino-6-(5'-phosphoribosylamino)uracil + NADPH + H+ (R03458, EC 1.1.1.193). Catalysed by diaminohydroxyphosphoribosylaminopyrimidine deaminase / 5-amino-6-(5-phosphoribosylamino)uracil reductase: KB221_02720, KB221_07630.
Step 4: 5-Amino-6-(5'-phospho-D-ribitylamino)uracil <=> 5-Amino-6-(1-D-ribitylamino)uracil. Reaction R07280. No gene is listed for this step.
Step 5: New starting compound: D-Ribulose 5-phosphate <=> L-3,4-Dihydroxybutan-2-one 4-phosphate. D-Ribulose 5-phosphate <=> L-3,4-Dihydroxybutan-2-one 4-phosphate + Formate (R07281, EC 4.1.99.12). Catalysed by 3,4-dihydroxy 2-butanone 4-phosphate synthase / GTP cyclohydrolase II: ribB.
Step 6: 5-Amino-6-(1-D-ribitylamino)uracil + L-3,4-Dihydroxybutan-2-one 4-phosphate <=> 6,7-Dimethyl-8-(D-ribityl)lumazine. 5-Amino-6-(1-D-ribitylamino)uracil + L-3,4-Dihydroxybutan-2-one 4-phosphate <=> 6,7-Dimethyl-8-(D-ribityl)lumazine + 2 H2O + Orthophosphate (R04457, EC 2.5.1.78). Catalysed by 6,7-dimethyl-8-ribityllumazine synthase: ribH (KB221_07645).
Step 7: 6,7-Dimethyl-8-(D-ribityl)lumazine <=> Riboflavin. 2 6,7-Dimethyl-8-(D-ribityl)lumazine <=> Riboflavin + 5-Amino-6-(1-D-ribitylamino)uracil (R00066, EC 2.5.1.9). Catalysed by riboflavin synthase: KB221_07635.
Step 8: Riboflavin <=> FMN. ATP + Riboflavin <=> ADP + FMN (R00549, EC 2.7.1.26). Catalysed by riboflavin kinase / FMN adenylyltransferase: KB221_05150.
Step 9: FMN <=> FAD. ATP + FMN <=> Diphosphate + FAD (R00161, EC 2.7.7.2). Catalysed by riboflavin kinase / FMN adenylyltransferase: KB221_05150.

Heme biosynthesis, plants and bacteria, glutamate => heme (module M00121, partly present)
Step 1: L-Glutamate <=> L-Glutamyl-tRNA(Glu). tRNA(Glu) + L-Glutamate + ATP <=> L-Glutamyl-tRNA(Glu) + Diphosphate + AMP (R05578, EC 6.1.1.17). Catalysed by glutamyl-tRNA synthetase: gltX (KB221_06930), gltX (KB221_08905).
Step 2: L-Glutamyl-tRNA(Glu) <=> (S)-4-Amino-5-oxopentanoate. Reaction R04109. No gene is listed for this step.
Step 3: (S)-4-Amino-5-oxopentanoate <=> 5-Aminolevulinate. Reaction R02272. No gene is listed for this step.
Step 4: 5-Aminolevulinate <=> Porphobilinogen. 2 5-Aminolevulinate <=> Porphobilinogen + 2 H2O (R00036, EC 4.2.1.24). Catalysed by porphobilinogen synthase: hemB (KB221_07575).
Step 5: Porphobilinogen <=> Hydroxymethylbilane. 4 Porphobilinogen + H2O <=> Hydroxymethylbilane + 4 Ammonia (R00084, EC 2.5.1.61). Catalysed by hydroxymethylbilane synthase: hemC (KB221_15180).
Step 6: Hydroxymethylbilane <=> Uroporphyrinogen III. Reaction R03165. No gene is listed for this step.
Step 7: Uroporphyrinogen III <=> Coproporphyrinogen III. Uroporphyrinogen III <=> Coproporphyrinogen III + 4 CO2 (R03197, EC 4.1.1.37). Catalysed by uroporphyrinogen decarboxylase: hemE (KB221_01155).
Step 8: Coproporphyrinogen III <=> Protoporphyrinogen IX. Coproporphyrinogen III + Oxygen <=> Protoporphyrinogen IX + 2 CO2 + 2 H2O (R03220, EC 1.3.3.3). Catalysed by coproporphyrinogen III oxidase: hemF (KB221_12685). Alternatively: Coproporphyrinogen III + 2 S-Adenosyl-L-methionine <=> Protoporphyrinogen IX + 2 CO2 + 2 L-Methionine + 2 5'-Deoxyadenosine (R06895, EC 1.3.98.3). Catalysed by oxygen-independent coproporphyrinogen III oxidase: hemN (KB221_11885).
Step 9: Protoporphyrinogen IX <=> Protoporphyrin. Protoporphyrinogen IX + 3 Acceptor <=> Protoporphyrin + 3 Reduced acceptor (R12605, EC 1.3.99.-). Catalysed by protoporphyrinogen IX oxidase: KB221_01165.
Step 10: Protoporphyrin <=> Heme. Protoporphyrin + Fe2+ <=> Heme + 2 H+ (R00310, EC 4.98.1.1). Catalysed by protoporphyrin/coproporphyrin ferrochelatase: hemH (KB221_01160).

C5 isoprenoid biosynthesis, non-mevalonate pathway (module M00096, partly present)
Step 1: D-Glyceraldehyde 3-phosphate + Pyruvate <=> 1-Deoxy-D-xylulose 5-phosphate. Pyruvate + D-Glyceraldehyde 3-phosphate <=> 1-Deoxy-D-xylulose 5-phosphate + CO2 (R05636, EC 2.2.1.7). Catalysed by 1-deoxy-D-xylulose-5-phosphate synthase: dxs (KB221_12815).
Step 2: 1-Deoxy-D-xylulose 5-phosphate <=> 2-C-Methyl-D-erythritol 4-phosphate. 2-C-Methyl-D-erythritol 4-phosphate + NADP+ <=> 1-Deoxy-D-xylulose 5-phosphate + NADPH + H+ (R05688, EC 1.1.1.267). Catalysed by 1-deoxy-D-xylulose-5-phosphate reductoisomerase: dxr (KB221_06875).
Step 3: 2-C-Methyl-D-erythritol 4-phosphate <=> 4-(Cytidine 5'-diphospho)-2-C-methyl-D-erythritol. 2-C-Methyl-D-erythritol 4-phosphate + CTP <=> 4-(Cytidine 5'-diphospho)-2-C-methyl-D-erythritol + Diphosphate (R05633, EC 2.7.7.60). Catalysed by 2-C-methyl-D-erythritol 4-phosphate cytidylyltransferase / 2-C-methyl-D-erythritol 2,4-cyclodiphosphate synthase: KB221_09580.
Step 4: 4-(Cytidine 5'-diphospho)-2-C-methyl-D-erythritol <=> 2-Phospho-4-(cytidine 5'-diphospho)-2-C-methyl-D-erythritol. 4-(Cytidine 5'-diphospho)-2-C-methyl-D-erythritol + ATP <=> 2-Phospho-4-(cytidine 5'-diphospho)-2-C-methyl-D-erythritol + ADP (R05634, EC 2.7.1.148). Catalysed by 4-diphosphocytidyl-2-C-methyl-D-erythritol kinase: KB221_04860.
Step 5: 2-Phospho-4-(cytidine 5'-diphospho)-2-C-methyl-D-erythritol <=> 2-C-Methyl-D-erythritol 2,4-cyclodiphosphate. 2-Phospho-4-(cytidine 5'-diphospho)-2-C-methyl-D-erythritol <=> 2-C-Methyl-D-erythritol 2,4-cyclodiphosphate + CMP (R05637, EC 4.6.1.12). Catalysed by 2-C-methyl-D-erythritol 4-phosphate cytidylyltransferase / 2-C-methyl-D-erythritol 2,4-cyclodiphosphate synthase: KB221_09580.
Step 6: 2-C-Methyl-D-erythritol 2,4-cyclodiphosphate <=> 1-Hydroxy-2-methyl-2-butenyl 4-diphosphate. 2-C-Methyl-D-erythritol 2,4-cyclodiphosphate + 2 Reduced ferredoxin <=> 1-Hydroxy-2-methyl-2-butenyl 4-diphosphate + H2O + 2 Oxidized ferredoxin (R08689, EC 1.17.7.1). Catalysed by (E)-4-hydroxy-3-methylbut-2-enyl-diphosphate synthase: ispG (KB221_02360). Alternatively: 1-Hydroxy-2-methyl-2-butenyl 4-diphosphate + H2O + Oxidized flavodoxin <=> 2-C-Methyl-D-erythritol 2,4-cyclodiphosphate + Reduced flavodoxin (R10859, EC 1.17.7.3). Catalysed by (E)-4-hydroxy-3-methylbut-2-enyl-diphosphate synthase: ispG.
Step 7: 1-Hydroxy-2-methyl-2-butenyl 4-diphosphate <=> Isopentenyl diphosphate. 1-Hydroxy-2-methyl-2-butenyl 4-diphosphate + 2 Reduced ferredoxin + 2 H+ <=> Isopentenyl diphosphate + 2 Oxidized ferredoxin + H2O (R05884, EC 1.17.7.4). Catalysed by 4-hydroxy-3-methylbut-2-en-1-yl diphosphate reductase: ispH (KB221_12735).
Step 8: Isopentenyl diphosphate <=> Dimethylallyl diphosphate. Reaction R01123. No gene is listed for this step.

Pimeloyl-ACP biosynthesis, BioC-BioH pathway, malonyl-ACP => pimeloyl-ACP (module M00572, partly present)
Step 1: Malonyl-[acyl-carrier protein] <=> Malonyl-[acp] methyl ester. Reaction R09543. No gene is listed for this step.
Step 2: Malonyl-[acp] methyl ester <=> 3-Ketoglutaryl-[acp] methyl ester. Malonyl-[acp] methyl ester + Malonyl-[acyl-carrier protein] <=> 3-Ketoglutaryl-[acp] methyl ester + CO2 + Acyl-carrier protein (R10115, EC 2.3.1.179, 2.3.1.41). Catalysed by 3-oxoacyl-[acyl-carrier-protein] synthase I: fabB; 3-oxoacyl-[acyl-carrier-protein] synthase II: fabF.
Step 3: 3-Ketoglutaryl-[acp] methyl ester <=> 3-Hydroxyglutaryl-[acp] methyl ester. 3-Ketoglutaryl-[acp] methyl ester + NADPH + H+ <=> 3-Hydroxyglutaryl-[acp] methyl ester + NADP+ (R10116, EC 1.1.1.100). Catalysed by 3-oxoacyl-[acyl-carrier protein] reductase: fabG.
Step 4: 3-Hydroxyglutaryl-[acp] methyl ester <=> Enoylglutaryl-[acp] methyl ester. 3-Hydroxyglutaryl-[acp] methyl ester <=> Enoylglutaryl-[acp] methyl ester + H2O (R10117, EC 4.2.1.59). Catalysed by 3-hydroxyacyl-[acyl-carrier-protein] dehydratase: fabZ.
Step 5: Enoylglutaryl-[acp] methyl ester <=> Glutaryl-[acp] methyl ester. Enoylglutaryl-[acp] methyl ester + NADPH + H+ <=> Glutaryl-[acp] methyl ester + NADP+ (R10118, EC 1.3.1.10). Catalysed by enoyl-[acyl-carrier protein] reductase I: KB221_00880.
Step 6: Glutaryl-[acp] methyl ester <=> 3-Ketopimeloyl-[acp] methyl ester. Glutaryl-[acp] methyl ester + Malonyl-[acyl-carrier protein] <=> 3-Ketopimeloyl-[acp] methyl ester + CO2 + Acyl-carrier protein (R10119, EC 2.3.1.179, 2.3.1.41). Catalysed by 3-oxoacyl-[acyl-carrier-protein] synthase I: fabB; 3-oxoacyl-[acyl-carrier-protein] synthase II: fabF.
Step 7: 3-Ketopimeloyl-[acp] methyl ester <=> 3-Hydroxypimeloyl-[acp] methyl ester. 3-Ketopimeloyl-[acp] methyl ester + NADPH + H+ <=> 3-Hydroxypimeloyl-[acp] methyl ester + NADP+ (R10120, EC 1.1.1.100). Catalysed by 3-oxoacyl-[acyl-carrier protein] reductase: fabG.
Step 8: 3-Hydroxypimeloyl-[acp] methyl ester <=> Enoylpimeloyl-[acp] methyl ester. 3-Hydroxypimeloyl-[acp] methyl ester <=> Enoylpimeloyl-[acp] methyl ester + H2O (R10121, EC 4.2.1.59). Catalysed by 3-hydroxyacyl-[acyl-carrier-protein] dehydratase: fabZ.
Step 9: Enoylpimeloyl-[acp] methyl ester <=> Pimeloyl-[acyl-carrier protein] methyl ester. Enoylpimeloyl-[acp] methyl ester + NADPH + H+ <=> Pimeloyl-[acyl-carrier protein] methyl ester + NADP+ (R10122, EC 1.3.1.10). Catalysed by enoyl-[acyl-carrier protein] reductase I: KB221_00880.
Step 10: Pimeloyl-[acyl-carrier protein] methyl ester <=> Pimeloyl-[acyl-carrier protein]. Reaction R09725. No gene is listed for this step.

Ubiquinone biosynthesis, prokaryotes, chorismate (+ polyprenyl-PP) => ubiquinol (module M00117, partly present)
Step 1: Chorismate <=> 4-Hydroxybenzoate. Reaction R01302. No gene is listed for this step.
Step 2: 4-Hydroxybenzoate + all-trans-Polyprenyl diphosphate <=> 4-Hydroxy-3-polyprenylbenzoate. all-trans-Polyprenyl diphosphate + 4-Hydroxybenzoate <=> 4-Hydroxy-3-polyprenylbenzoate + Diphosphate (R05000, EC 2.5.1.39). Catalysed by 4-hydroxybenzoate polyprenyltransferase: KB221_03400.
Step 3: 4-Hydroxy-3-polyprenylbenzoate <=> 2-Polyprenylphenol. 2-Polyprenylphenol + CO2 <=> 4-Hydroxy-3-polyprenylbenzoate (R04985, EC 4.1.1.98). Catalysed by 4-hydroxy-3-polyprenylbenzoate decarboxylase: KB221_05330; flavin prenyltransferase: KB221_10215.
Step 4: 2-Polyprenylphenol <=> 2-Polyprenyl-6-hydroxyphenol. Reaction R08768. No gene is listed for this step.
Step 5: 2-Polyprenyl-6-hydroxyphenol <=> 2-Polyprenyl-6-methoxyphenol. 2-Polyprenyl-6-hydroxyphenol + S-Adenosyl-L-methionine <=> 2-Polyprenyl-6-methoxyphenol + S-Adenosyl-L-homocysteine (R08769, EC 2.1.1.222). Catalysed by 2-polyprenyl-6-hydroxyphenyl methylase / 3-demethylubiquinone-9 3-methyltransferase: ubiG (KB221_02340).
Step 6: 2-Polyprenyl-6-methoxyphenol <=> 2-Methoxy-6-all-trans-polyprenyl-1,4-benzoquinol. 2-Polyprenyl-6-methoxyphenol + Oxygen <=> 2-Methoxy-6-all-trans-polyprenyl-1,4-benzoquinol + H2O (R12658, EC 1.14.13.-). Catalysed by 2-octaprenyl-6-methoxyphenol hydroxylase: KB221_01265.
Step 7: 2-Methoxy-6-all-trans-polyprenyl-1,4-benzoquinol <=> 5-Methoxy-2-methyl-3-(all-trans-polyprenyl)benzene-1,4-diol. S-Adenosyl-L-methionine + 2-Methoxy-6-all-trans-polyprenyl-1,4-benzoquinol <=> S-Adenosyl-L-homocysteine + 5-Methoxy-2-methyl-3-(all-trans-polyprenyl)benzene-1,4-diol (R09737, EC 2.1.1.201). Catalysed by demethylmenaquinone methyltransferase / 2-methoxy-6-polyprenyl-1,4-benzoquinol methylase: KB221_00360.
Step 8: 5-Methoxy-2-methyl-3-(all-trans-polyprenyl)benzene-1,4-diol <=> 3-Demethylubiquinol. 5-Methoxy-2-methyl-3-(all-trans-polyprenyl)benzene-1,4-diol + Reduced acceptor + Oxygen <=> 3-Demethylubiquinol + Acceptor + H2O (R12067, EC 1.14.99.60). Catalysed by 3-demethoxyubiquinol 3-hydroxylase: KB221_00100.
Step 9: 3-Demethylubiquinol <=> Ubiquinol. S-Adenosyl-L-methionine + 3-Demethylubiquinol <=> S-Adenosyl-L-homocysteine + Ubiquinol (R12657, EC 2.1.1.64). Catalysed by 2-polyprenyl-6-hydroxyphenyl methylase / 3-demethylubiquinone-9 3-methyltransferase: ubiG.

Ethylmalonyl pathway (module M00373, partly present)
Step 1: Acetyl-CoA <=> Acetoacetyl-CoA. Reaction R00238 (KB221_03105, KB221_12255, KB221_14635, KB221_14595), as in step 28 of module M00087.
Step 2: Acetoacetyl-CoA <=> (R)-3-Hydroxybutanoyl-CoA. (R)-3-Hydroxybutanoyl-CoA + NADP+ <=> Acetoacetyl-CoA + NADPH + H+ (R01977, EC 1.1.1.36). Catalysed by acetoacetyl-CoA reductase: phbB (KB221_14085).
Step 3: (R)-3-Hydroxybutanoyl-CoA <=> Crotonoyl-CoA. (R)-3-Hydroxybutanoyl-CoA <=> Crotonoyl-CoA + H2O (R03027, EC 4.2.1.55). Catalysed by 3-hydroxybutyryl-CoA dehydratase: KB221_05155.
Step 4: Crotonoyl-CoA <=> (2S)-Ethylmalonyl-CoA. Reaction R09291. No gene is listed for this step.
Step 5: (2S)-Ethylmalonyl-CoA <=> (2R)-Ethylmalonyl-CoA (R09979, EC 5.1.99.1). Catalysed by methylmalonyl-CoA/ethylmalonyl-CoA epimerase: mce.
Step 6: (2R)-Ethylmalonyl-CoA <=> (2S)-Methylsuccinyl-CoA. Reaction R09292. No gene is listed for this step.
Step 7: (2S)-Methylsuccinyl-CoA <=> 2-Methylfumaryl-CoA. Reaction R09293. No gene is listed for this step.
Step 8: 2-Methylfumaryl-CoA <=> L-erythro-3-Methylmalyl-CoA. Reaction R05076. No gene is listed for this step.
Step 9: L-erythro-3-Methylmalyl-CoA <=> Propanoyl-CoA + Glyoxylate. Reaction R00934. No gene is listed for this step.
Step 10: Glyoxylate <=> L-Malyl-CoA. Reaction R00473. No gene is listed for this step.
Step 11: L-Malyl-CoA <=> (S)-Malate. Reaction R10612. No gene is listed for this step.
Step 12: From the product of step 9: Propanoyl-CoA <=> (S)-Methylmalonyl-CoA. Reaction R01859 (KB221_11255, KB221_10790), as in step 1 of module M00741.
Step 13: (S)-Methylmalonyl-CoA <=> (R)-Methylmalonyl-CoA. Reaction R02765 (mce), as in step 2 of module M00741.
Step 14: (R)-Methylmalonyl-CoA <=> Succinyl-CoA. Reaction R00833 (KB221_00145, scpA), as in step 3 of module M00741.

De novo pyrimidine biosynthesis, glutamine (+ PRPP) => UMP (module M00051, partly present)
Step 1: L-Glutamine <=> Carbamoyl phosphate. 2 ATP + L-Glutamine + HCO3- + H2O <=> 2 ADP + Orthophosphate + L-Glutamate + Carbamoyl phosphate (R00575, EC 6.3.5.5). Catalysed by carbamoyl-phosphate synthase large subunit: carB (KB221_04135); carbamoyl-phosphate synthase small subunit: carA (KB221_04175).
Step 2: Carbamoyl phosphate <=> N-Carbamoyl-L-aspartate. Carbamoyl phosphate + L-Aspartate <=> Orthophosphate + N-Carbamoyl-L-aspartate (R01397, EC 2.1.3.2). Catalysed by aspartate carbamoyltransferase catalytic subunit: KB221_09160.
Step 3: N-Carbamoyl-L-aspartate <=> (S)-Dihydroorotate. (S)-Dihydroorotate + H2O <=> N-Carbamoyl-L-aspartate (R01993, EC 3.5.2.3). Catalysed by dihydroorotase: KB221_05435, pyrC (KB221_09165).
Step 4: (S)-Dihydroorotate <=> Orotate. (S)-Dihydroorotate + Quinone <=> Orotate + Hydroquinone (R01868, EC 1.3.5.2). Catalysed by dihydroorotate dehydrogenase: KB221_14115.
Step 5: Orotate + 5-Phospho-alpha-D-ribose 1-diphosphate <=> Orotidine 5'-phosphate. Orotidine 5'-phosphate + Diphosphate <=> Orotate + 5-Phospho-alpha-D-ribose 1-diphosphate (R01870, EC 2.4.2.10). Catalysed by orotate phosphoribosyltransferase: pyrE (KB221_08640).
Step 6: Orotidine 5'-phosphate <=> UMP. Orotidine 5'-phosphate <=> UMP + CO2 (R00965, EC 4.1.1.23). Catalysed by orotidine-5'-phosphate decarboxylase: pyrF (KB221_01375).

Thiamine biosynthesis, prokaryotes, AIR (+ DXP/glycine) => TMP/TPP (module M00895, partly present)
Step 1: Sulfur-carrier protein <=> Adenylyl-[sulfur-carrier protein]. Reaction R07459. No gene is listed for this step.
Step 2: Adenylyl-[sulfur-carrier protein] <=> Thiocarboxy-[sulfur-carrier protein]. Reaction R07461. No gene is listed for this step.
Step 3: New starting compound: Glycine <=> Iminoglycine. Glycine + Oxygen <=> Iminoglycine + Hydrogen peroxide (R07463, EC 1.4.3.19). Catalysed by glycine oxidase: KB221_10755.
Step 4: 1-Deoxy-D-xylulose 5-phosphate + Iminoglycine + Thiocarboxy-[sulfur-carrier protein] <=> 2-[(2R,5Z)-2-Carboxy-4-methylthiazol-5(2H)-ylidene]ethyl phosphate. 1-Deoxy-D-xylulose 5-phosphate + Iminoglycine + Thiocarboxy-[sulfur-carrier protein] <=> 2-[(2R,5Z)-2-Carboxy-4-methylthiazol-5(2H)-ylidene]ethyl phosphate + Sulfur-carrier protein + 2 H2O (R10247, EC 2.8.1.10). Catalysed by thiazole synthase: KB221_09055.
Step 5: 2-[(2R,5Z)-2-Carboxy-4-methylthiazol-5(2H)-ylidene]ethyl phosphate <=> 2-(2-Carboxy-4-methylthiazol-5-yl)ethyl phosphate. Reaction R09977. No gene is listed for this step.
Step 6: New starting compound: Aminoimidazole ribotide <=> 4-Amino-2-methyl-5-(phosphooxymethyl)pyrimidine. Aminoimidazole ribotide + S-Adenosyl-L-methionine <=> 4-Amino-2-methyl-5-(phosphooxymethyl)pyrimidine + 5'-Deoxyadenosine + L-Methionine + Formate + CO (R03472, EC 4.1.99.17). Catalysed by phosphomethylpyrimidine synthase: thiC (KB221_03135).
Step 7: 4-Amino-2-methyl-5-(phosphooxymethyl)pyrimidine <=> 4-Amino-5-hydroxymethyl-2-methylpyrimidine diphosphate. ATP + 4-Amino-2-methyl-5-(phosphooxymethyl)pyrimidine <=> ADP + 4-Amino-5-hydroxymethyl-2-methylpyrimidine diphosphate (R04509, EC 2.7.4.7). Catalysed by hydroxymethylpyrimidine/phosphomethylpyrimidine kinase: thiD (KB221_13805).
Step 8: 4-Amino-5-hydroxymethyl-2-methylpyrimidine diphosphate + 2-(2-Carboxy-4-methylthiazol-5-yl)ethyl phosphate <=> Thiamin monophosphate. 4-Amino-5-hydroxymethyl-2-methylpyrimidine diphosphate + 2-(2-Carboxy-4-methylthiazol-5-yl)ethyl phosphate <=> Thiamin monophosphate + Diphosphate + CO2 (R10712, EC 2.5.1.3). Catalysed by thiamine-phosphate pyrophosphorylase: KB221_01235, thiE (KB221_12320).
Step 9: Thiamin monophosphate <=> Thiamin diphosphate. ATP + Thiamin monophosphate <=> ADP + Thiamin diphosphate (R00617, EC 2.7.4.16). Catalysed by thiamine-monophosphate kinase: thiL (KB221_07655).

Tyrosine degradation, tyrosine => homogentisate (module M00044, partly present)
Step 1: L-Tyrosine <=> 3-(4-Hydroxyphenyl)pyruvate. L-Tyrosine + 2-Oxoglutarate <=> 3-(4-Hydroxyphenyl)pyruvate + L-Glutamate (R00734, EC 2.6.1.1, 2.6.1.9). Catalysed by aspartate aminotransferase: KB221_06105; histidinol-phosphate aminotransferase: hisC.
Step 2: 3-(4-Hydroxyphenyl)pyruvate <=> Homogentisate. 3-(4-Hydroxyphenyl)pyruvate + Oxygen <=> Homogentisate + CO2 (R02521, EC 1.13.11.27). Catalysed by 4-hydroxyphenylpyruvate dioxygenase: hppD (KB221_14315).
Step 3: Homogentisate <=> 4-Maleylacetoacetate. Homogentisate + Oxygen <=> 4-Maleylacetoacetate (R02519, EC 1.13.11.5). Catalysed by homogentisate 1,2-dioxygenase: hmgA (KB221_03210).
Step 4: 4-Maleylacetoacetate <=> 4-Fumarylacetoacetate (R03181, EC 5.2.1.2). Catalysed by maleylacetoacetate isomerase: maiA (KB221_00525).
Step 5: 4-Fumarylacetoacetate <=> Acetoacetate + Fumarate. Acetoacetate + Fumarate <=> 4-Fumarylacetoacetate + H2O (R01364, EC 3.7.1.2). Catalysed by fumarylacetoacetate (FAA) hydrolase: KB221_14270.

Pyridoxal phosphate biosynthesis, erythrose-4P => pyridoxal-P (module M00124, partly present)
Step 1: D-Erythrose 4-phosphate <=> 4-Phospho-D-erythronate. Reaction R01825. No gene is listed for this step.
Step 2: 4-Phospho-D-erythronate <=> 2-Oxo-3-hydroxy-4-phosphobutanoate. Reaction R04210. No gene is listed for this step.
Step 3: 2-Oxo-3-hydroxy-4-phosphobutanoate <=> O-Phospho-4-hydroxy-L-threonine. O-Phospho-4-hydroxy-L-threonine + 2-Oxoglutarate <=> 2-Oxo-3-hydroxy-4-phosphobutanoate + L-Glutamate (R05085, EC 2.6.1.52). Catalysed by phosphoserine aminotransferase: KB221_04620.
Step 4: O-Phospho-4-hydroxy-L-threonine <=> 2-Amino-3-oxo-4-phosphonooxybutyrate. O-Phospho-4-hydroxy-L-threonine + NAD+ <=> 2-Amino-3-oxo-4-phosphonooxybutyrate + NADH + H+ (R05681, EC 1.1.1.262). Catalysed by 4-hydroxythreonine-4-phosphate dehydrogenase: pdxA (KB221_09255).
Step 5: 2-Amino-3-oxo-4-phosphonooxybutyrate <=> 3-Amino-2-oxopropyl phosphate. 2-Amino-3-oxo-4-phosphonooxybutyrate <=> 3-Amino-2-oxopropyl phosphate + CO2 (R07406, EC 1.1.1.262). Catalysed by 4-hydroxythreonine-4-phosphate dehydrogenase: pdxA.
Step 6: 3-Amino-2-oxopropyl phosphate <=> Pyridoxine phosphate. 3-Amino-2-oxopropyl phosphate + 1-Deoxy-D-xylulose 5-phosphate <=> Pyridoxine phosphate + Orthophosphate + 2 H2O (R05838, EC 2.6.99.2). Catalysed by pyridoxine 5-phosphate synthase: KB221_08635.
Step 7: Pyridoxine phosphate <=> Pyridoxal phosphate. Pyridoxine phosphate + Oxygen <=> Hydrogen peroxide + Pyridoxal phosphate (R00278, EC 1.4.3.5). Catalysed by pyridoxamine 5'-phosphate oxidase: pdxH (KB221_05980).

NAD biosynthesis, tryptophan => quinolinate => NAD (module M00912, partly present)
Step 1: L-Tryptophan <=> L-Formylkynurenine. L-Tryptophan + Oxygen <=> L-Formylkynurenine (R00678, EC 1.13.11.11). Catalysed by tryptophan 2,3-dioxygenase: KB221_00485.
Step 2: L-Formylkynurenine <=> L-Kynurenine. Reaction R01959. No gene is listed for this step.
Step 3: L-Kynurenine <=> 3-Hydroxy-L-kynurenine. Reaction R01960. No gene is listed for this step.
Step 4: 3-Hydroxy-L-kynurenine <=> 3-Hydroxyanthranilate. 3-Hydroxy-L-kynurenine + H2O <=> 3-Hydroxyanthranilate + L-Alanine (R02668, EC 3.7.1.3). Catalysed by kynureninase: kynU (KB221_04640).
Step 5: 3-Hydroxyanthranilate <=> 2-Amino-3-carboxymuconate semialdehyde. Reaction R02665. No gene is listed for this step.
Step 6: 2-Amino-3-carboxymuconate semialdehyde <=> Quinolinate. Quinolinate + H2O <=> 2-Amino-3-carboxymuconate semialdehyde (R04293). Non-enzymatic.
Step 7: Quinolinate <=> Nicotinate D-ribonucleotide. Reaction R03348 (nadC), as in step 3 of module M00115.
Step 8: Nicotinate D-ribonucleotide <=> Deamino-NAD+. Reaction R03005 (KB221_02145), as in step 4 of module M00115.
Step 9: Deamino-NAD+ <=> NAD+. Reaction R00257 (KB221_01855), as in step 5 of module M00115.

Methylcitrate cycle (module M00982, partly present)
Step 1: Oxaloacetate + Propanoyl-CoA <=> 2-Methylcitrate. Reaction R00931. No gene is listed for this step.
Step 2: 2-Methylcitrate <=> 2-Methyl-trans-aconitate. Reaction R11263. No gene is listed for this step.
Step 3: 2-Methyl-trans-aconitate <=> (Z)-But-2-ene-1,2,3-tricarboxylate. Reaction R11264. No gene is listed for this step.
Step 4: (Z)-But-2-ene-1,2,3-tricarboxylate <=> (2S,3R)-3-Hydroxybutane-1,2,3-tricarboxylate. (2S,3R)-3-Hydroxybutane-1,2,3-tricarboxylate <=> (Z)-But-2-ene-1,2,3-tricarboxylate + H2O (R04425, EC 4.2.1.99). Catalysed by aconitate hydratase A / 2-methylisocitrate dehydratase: acnA.
Step 5: (2S,3R)-3-Hydroxybutane-1,2,3-tricarboxylate <=> Succinate. (2S,3R)-3-Hydroxybutane-1,2,3-tricarboxylate <=> Pyruvate + Succinate (R00409, EC 4.1.3.30). Catalysed by isocitrate/methylisocitrate lyase: aceA.
Step 6: Succinate <=> Fumarate. Reaction R02164 (sdhA, KB221_00800, sdhC, sdhD), as in step 8 of module M00009.
Step 7: Fumarate <=> (S)-Malate. Reaction R01082 (fumC), as in step 9 of module M00009.
Step 8: (S)-Malate <=> Oxaloacetate. Reaction R00342 (mdh), as in step 10 of module M00009.

ADP-LDmanHep biosynthesis, sedoheptulose-7P => ADP-LDmanHep (module M00064, partly present)
Step 1: Sedoheptulose 7-phosphate <=> D-glycero-beta-D-manno-Heptose 7-phosphate. Reaction R05645. No gene is listed for this step.
Step 2: D-glycero-beta-D-manno-Heptose 7-phosphate <=> D-glycero-beta-D-manno-Heptose 1,7-bisphosphate. ATP + D-glycero-beta-D-manno-Heptose 7-phosphate <=> ADP + D-glycero-beta-D-manno-Heptose 1,7-bisphosphate (R05646, EC 2.7.1.167). Catalysed by D-beta-D-heptose 7-phosphate kinase / D-beta-D-heptose 1-phosphate adenosyltransferase: rfaE2 (KB221_09995).
Step 3: D-glycero-beta-D-manno-Heptose 1,7-bisphosphate <=> D-glycero-beta-D-manno-Heptose 1-phosphate. D-glycero-beta-D-manno-Heptose 1,7-bisphosphate + H2O <=> D-glycero-beta-D-manno-Heptose 1-phosphate + Orthophosphate (R05647, EC 3.1.3.82). Catalysed by D-glycero-D-manno-heptose 1,7-bisphosphate phosphatase: KB221_01865.
